AGORA2 Escherichia coli p0305293 5: Methionine and cysteine metabolism
Organism: Escherichia coli p0305293 5
20 reactions and 21 genes.

1. Methyltransferase, EC 2.1.1.-
   5 Methyltetrahydropteroyltri L glutamate + S-Adenosyl-L-homocysteine + H+ <-> S-Adenosyl-L-methionine + Tetrahydropteroyltri L glutamate  (cytosol)
   Genes: ECP03052935_RS23090
   MetaNetX MNXR29256

2. S-adenosylhomocysteine nucleosidase reversible, EC 3.2.2.9
   S-Adenosyl-L-homocysteine + H2O <-> Adenine + S-Ribosyl-L-homocysteine  (cytosol)
   Genes: ECP03052935_RS03105 and ECP03052935_RS03105
   MetaNetX MNXR579

3. S-ribosylhomocysteine cleavage enzyme, EC 4.4.1.21
   S-Ribosyl-L-homocysteine -> 4,5-dihydroxy-2,3-pentanedione + L-homocysteine  (cytosol)
   Genes: ECP03052935_RS16890
   MetaNetX MNXR4623

4. Cystathionine Beta-Synthase, EC 4.2.1.22
   L-homocysteine + L-serine -> L-cystathionine + H2O  (cytosol)
   Genes: 1116093.3.3019_5.peg or 1116093.3.3025_5.peg
   Rhea 10115; KEGG R01290; MetaNetX MNXR97019

5. cystathionine b-lyase, EC 4.4.1.8
   L-cystathionine + H2O -> L-homocysteine + Ammonium + Pyruvate  (cytosol)
   Genes: 1116093.3.3719_18.peg
   MetaNetX MNXR93712

6. Methionine Synthase, EC 2.1.1.13
   5-Methyltetrahydrofolate + L-homocysteine -> H+ + L-methionine + 5,6,7,8-Tetrahydrofolate  (cytosol)
   Genes: 1116093.3.4673.peg
   Rhea 11175; KEGG R00946; MetaNetX MNXR101481

7. Methionine Adenosyltransferase, EC 2.5.1.6
   ATP + H2O + L-methionine -> S-Adenosyl-L-methionine + phosphate + Diphosphate  (cytosol)
   Genes: ECP03052935_RS18395
   Rhea 21083; KEGG R00177; MetaNetX MNXR101407

8. L-methionine-S-oxide reductase, reversible, EC 1.8.4.13, 1.8.4.14
   L-Methionine Sulfoxide + Reduced thioredoxin <-> H2O + L-methionine + Oxidized thioredoxin  (cytosol)
   Genes: ECP03052935_RS25340
   MetaNetX MNXR83306

9. cysteine synthase (Thiosulfate), EC 2.5.1.47
   O-Acetyl-L-serine + Reduced thioredoxin + thiosulfate(2-) <-> Acetate + L-cysteine + H+ + Sulfite + Oxidized thioredoxin  (cytosol)
   Genes: ECP03052935_RS15630
   MetaNetX MNXR82091

10. Cysteine Desulfhydrase, EC 4.4.1.1
   L-cysteine + H2O -> Hydrogen sulfide + Ammonium + Pyruvate  (cytosol)
   Genes: ECP03052935_RS19225
   MetaNetX MNXR82085

11. cysteine synthase, EC 2.5.1.47
   O-Acetyl-L-serine + Hydrogen sulfide -> Acetate + L-cysteine + H+  (cytosol)
   Genes: 1116093.3.3019_5.peg or 1116093.3.3025_5.peg
   MetaNetX MNXR30965

12. O-Acetyl-L-homoserine succinate-lyase (adding cysteine), EC 2.5.1.48
   O-Acetyl-L-homoserine + L-cysteine -> Acetate + L-cystathionine + H+  (cytosol)
   Genes: 1116093.3.4605.peg
   MetaNetX MNXR79604

13. O-succinylhomoserine lyase reversible, EC 4.2.99.9
   L-cysteine + O-Succinyl-L-homoserine <-> L-cystathionine + H+ + Succinate  (cytosol)
   Genes: ECP03052935_RS23775
   MetaNetX MNXR15065

14. O-succinylhomoserine lyase (elimination), reversible, EC 4.2.99.9
   H2O + O-Succinyl-L-homoserine <-> 2-Oxobutanoate + H+ + Ammonium + Succinate  (cytosol)
   Genes: ECP03052935_RS23775
   MetaNetX MNXR84197

15. 5 methyltetrahydropteroyltriglutamate homocysteine S methyltransferase, EC 2.1.1.14
   5 Methyltetrahydropteroyltri L glutamate + L-homocysteine -> L-methionine + Tetrahydropteroyltri L glutamate  (cytosol)
   Genes: 1116093.3.4472_18.peg
   MetaNetX MNXR7613

16. homoserine O-succinyltransferase, EC 2.3.1.46
   L-homoserine + Succinyl-CoA -> CoA + O-Succinyl-L-homoserine  (cytosol)
   Genes: 1116093.3.4666.peg
   MetaNetX MNXR3051

17. RE3009C
   Phosphoadenosine phosphosulfate + Reduced thioredoxin -> 2 H+ + adenosine 3,5-bismonophosphate(4-) + Sulfite + Oxidized thioredoxin  (cytosol)
   Genes: ECP03052935_RS17345 and unknown gene
   MetaNetX MNXR83571

18. Serine acetyltransferase (EC 2.3.1.30)
   Acetyl-CoA + L-serine -> O-Acetyl-L-serine + CoA  (cytosol)
   Genes: 1116093.3.4243_1.peg
   MetaNetX MNXR4808

19. 2-keto-4-methylthiobutyrate transamination, EC 2.6.1.5, 2.6.1.57
   2-keto-4-methylthiobutyrate + L-glutamate -> 2-Oxoglutarate + L-methionine  (cytosol)
   Genes: ECP03052935_RS05185
   KEGG R07396; MetaNetX MNXR95923

20. L-Serine Ammonia-Lyase Ec:4.3.1.17
   L-serine -> Ammonium + Pyruvate  (cytosol)
   Genes: (ECP03052935_RS19755 or ECP03052935_RS17525 or ECP03052935_RS12590) and (ECP03052935_RS19755 or ECP03052935_RS12590 or ECP03052935_RS17525)
   MetaNetX MNXR84190